One subsystem of KBase model GCF_000190735.1, a genome-scale metabolic model of Pseudopedobacter saltans DSM 12145: 18 reactions and 5 genes.
The model file names no subsystems; reactions are grouped by the subsystem or pathway that their identifiers have in BiGG, VMH, KEGG or MetaCyc, so a group may be only a fragment of its pathway.

1. (S)-3-Hydroxyhexadecanoyl-CoA:NAD+ oxidoreductase, EC 1.1.1.211, 1.1.1.35
   NAD + (S)-3-Hydroxyhexadecanoyl-CoA <=> NADH + H+ + 3-Oxopalmitoyl-CoA  (cytosol)
   Genes: PEDSA_RS13070
   KEGG R04737

2. myristoyl-CoA:acetylCoA C-myristoyltransferase, EC 2.3.1.155, 2.3.1.16
   Acetyl-CoA + Myristoyl-CoA <=> CoA + 3-Oxopalmitoyl-CoA  (cytosol)
   Genes: PEDSA_RS13080
   KEGG R03991

3. Hexanoyl-CoA:acetyl-CoA C-acyltransferase, EC 2.3.1.16
   Acetyl-CoA + Hexanoyl-CoA <=> CoA + 3-Oxooctanoyl-CoA  (cytosol)
   Genes: PEDSA_RS13080
   KEGG R04747

4. (S)-Hydroxyoctanoyl-CoA:NAD+ oxidoreductase, EC 1.1.1.211, 1.1.1.35
   NAD + (S)-Hydroxyoctanoyl-CoA <=> NADH + H+ + 3-Oxooctanoyl-CoA  (cytosol)
   Genes: PEDSA_RS13070
   KEGG R04745

5. (S)-Hydroxydecanoyl-CoA hydro-lyase, EC 4.2.1.17, 4.2.1.74
   (S)-Hydroxydecanoyl-CoA <=> H2O + (2E)-Decenoyl-CoA  (cytosol)
   Genes: PEDSA_RS18015 and PEDSA_RS14015
   KEGG R04744

6. (S)-3-Hydroxydodecanoyl-CoA hydro-lyase, EC 4.2.1.17, 4.2.1.74
   (S)-3-Hydroxydodecanoyl-CoA <=> H2O + (2E)-Dodecenoyl-CoA  (cytosol)
   Genes: PEDSA_RS18015 and PEDSA_RS14015
   KEGG R04170

7. (S)-3-Hydroxytetradecanoyl-CoA:NAD+ oxidoreductase, EC 1.1.1.211, 1.1.1.35
   NAD + (S)-3-Hydroxytetradecanoyl-CoA <=> NADH + H+ + 3-Oxotetradecanoyl-CoA  (cytosol)
   Genes: PEDSA_RS13070
   KEGG R04739

8. Lauroyl-CoA:acetyl-CoA C-acyltransferase, EC 2.3.1.16
   Acetyl-CoA + Lauroyl-CoA <=> CoA + 3-Oxotetradecanoyl-CoA  (cytosol)
   Genes: PEDSA_RS13080
   KEGG R03858

9. (S)-3-Hydroxyhexadecanoyl-CoA hydro-lyase, EC 4.2.1.17, 4.2.1.74
   (S)-3-Hydroxyhexadecanoyl-CoA <=> H2O + (2E)-Hexadecenoyl-CoA  (cytosol)
   Genes: PEDSA_RS18015 and PEDSA_RS14015
   KEGG R04738

10. (S)-Hydroxydecanoyl-CoA:NAD+ oxidoreductase, EC 1.1.1.211, 1.1.1.35
   NAD + (S)-Hydroxydecanoyl-CoA <=> NADH + H+ + 3-Oxodecanoyl-CoA  (cytosol)
   Genes: PEDSA_RS13070
   KEGG R04743

11. Octanoyl-CoA:acetyl-CoA C-acyltransferase, EC 2.3.1.16
   Acetyl-CoA + Octanoyl-CoA <=> CoA + 3-Oxodecanoyl-CoA  (cytosol)
   Genes: PEDSA_RS13080
   KEGG R03778

12. (S)-Hydroxyoctanoyl-CoA hydro-lyase, EC 4.2.1.17, 4.2.1.74
   (S)-Hydroxyoctanoyl-CoA <=> H2O + (2E)-Octenoyl-CoA  (cytosol)
   Genes: PEDSA_RS18015 and PEDSA_RS14015
   KEGG R04746

13. Decanoyl-CoA:acetyl-CoA C-acyltransferase, EC 2.3.1.16
   Acetyl-CoA + Decanoyl-CoA <=> CoA + 3-Oxododecanoyl-CoA  (cytosol)
   Genes: PEDSA_RS13080
   KEGG R04742

14. (S)-3-Hydroxydodecanoyl-CoA:NAD+ oxidoreductase, EC 1.1.1.211, 1.1.1.35
   NAD + (S)-3-Hydroxydodecanoyl-CoA <=> NADH + H+ + 3-Oxododecanoyl-CoA  (cytosol)
   Genes: PEDSA_RS13070
   KEGG R04741

15. (S)-Hydroxyhexanoyl-CoA:NAD+ oxidoreductase, EC 1.1.1.211, 1.1.1.35
   NAD + (S)-Hydroxyhexanoyl-CoA <=> NADH + H+ + 3-Oxohexanoyl-CoA  (cytosol)
   Genes: PEDSA_RS13070
   KEGG R04748

16. butanoyl-CoA:acetyl-CoA C-butanoyltransferase, EC 2.3.1.16, 2.3.1.9
   Acetyl-CoA + Butyryl-CoA <=> CoA + 3-Oxohexanoyl-CoA  (cytosol)
   Genes: PEDSA_RS13080 or (PEDSA_RS13080 and PEDSA_RS17640)
   KEGG R01177

17. (S)-3-Hydroxytetradecanoyl-CoA hydro-lyase, EC 4.2.1.17, 4.2.1.74
   (S)-3-Hydroxytetradecanoyl-CoA <=> H2O + (2E)-Tetradecenoyl-CoA  (cytosol)
   Genes: PEDSA_RS18015 and PEDSA_RS14015
   KEGG R04740

18. (S)-Hydroxyhexanoyl-CoA hydro-lyase, EC 4.2.1.-, 4.2.1.17, 4.2.1.74
   (S)-Hydroxyhexanoyl-CoA => H2O + (2E)-Hexenoyl-CoA  (cytosol)
   KEGG R04749

Subsystem: Fatty acid elongation